One subsystem of SRR9220141.asm1 (Gibbons-Lab/2021_microbiome_course_data), a genome-scale metabolic model of an organism or community that the file does not name: 33 reactions and 21 genes.
The model file names no subsystems; reactions are grouped by the subsystem or pathway that their identifiers have in BiGG, VMH, KEGG or MetaCyc, so a group may be only a fragment of its pathway.

1. Aminobutyraldehyde dehydrogenase, EC 1.2.1.-, 1.2.1.19, 1.2.1.3
   4-Aminobutanal + H2O + Nicotinamide adenine dinucleotide => 4-Aminobutanoate + 2 H+ + Nicotinamide adenine dinucleotide - reduced  (cytosol)
   Genes: k141_163_20
   Rhea 19105, 19106; KEGG R02549; MetaNetX MNXR95191

2. Acetylornithine deacetylase, EC 3.5.1.14, 3.5.1.16
   N2-Acetyl-L-ornithine + H2O => Acetate + Ornithine  (cytosol)
   Genes: k141_128_21 or k141_42_84
   Rhea 15941, 15942; KEGG R00669; MetaNetX MNXR95377

3. Ornithine carbamoyltransferase, EC 2.1.3.3
   Carbamoyl phosphate + Ornithine <=> L-Citrulline + H+ + Phosphate  (cytosol)
   Genes: k141_49_54 or k141_94_36
   Rhea 19513, 19514; KEGG R01398; MetaNetX MNXR102137

4. Argininosuccinate synthase, EC 6.3.4.5
   L-Aspartate + ATP + L-Citrulline => AMP + N(omega)-(L-Arginino)succinate + H+ + Diphosphate  (cytosol)
   Genes: k141_74_3 or k141_74_4
   Rhea 10932, 10933; KEGG R01954; MetaNetX MNXR138060

5. Argininosuccinate lyase, EC 4.3.2.1
   N(omega)-(L-Arginino)succinate <=> L-Arginine + Fumarate  (cytosol)
   Genes: k141_74_4
   Rhea 24020, 24021; KEGG R01086; MetaNetX MNXR138059

6. L Arginine pyruvate transaminase, EC 2.6.1.84
   L-Arginine + Pyruvate <=> 2-Oxoarginine + L-Alanine  (cytosol)
   Genes: k141_12_29
   Rhea 13833, 13834; KEGG R08197; MetaNetX MNXR96038

7. Ornithine carbamoyltransferase  catabolic
   L-Citrulline + H+ + Phosphate => Carbamoyl phosphate + Ornithine  (cytosol)
   Genes: k141_94_36

8. Ornithine Decarboxylase, EC 4.1.1.17
   H+ + Ornithine => CO2 + Putrescine  (cytosol)
   Genes: k141_120_7
   Rhea 22964, 22965; KEGG R00670; MetaNetX MNXR102209

9. Spermidine synthase, EC 2.5.1.16
   S-Adenosylmethioninamine + Putrescine => 5-Methylthioadenosine + H+ + Spermidine  (cytosol)
   Rhea 12721, 12722; KEGG R01920; MetaNetX MNXR95860

10. Methylthioadenosine nucleosidase, EC 3.2.2.16, 3.2.2.9
   5-Methylthioadenosine + H2O => 5-Methylthio-D-ribose + Adenine  (cytosol)
   Genes: k141_148_63
   Rhea 13617, 13618; KEGG R01401; MetaNetX MNXR101744

11. 5-methylthioribose kinase, EC 2.7.1.100
   5-Methylthio-D-ribose + ATP => 5-Methylthio-5-deoxy-D-ribose 1-phosphate + ADP + H+  (cytosol)
   Rhea 22312, 22313; KEGG R04143; MetaNetX MNXR101760

12. 5-methylthioribose-1-phosphate isomerase, EC 5.3.1.23
   5-Methylthio-5-deoxy-D-ribose 1-phosphate <=> 5-Methylthio-5-deoxy-D-ribulose 1-phosphate  (cytosol)
   Rhea 19989, 19990; KEGG R04420; MetaNetX MNXR101759

13. 5-Methylthio-5-deoxy-D-ribulose 1-phosphate dehydratase, EC 4.2.1.109
   5-Methylthio-5-deoxy-D-ribulose 1-phosphate => 2,3-diketo-5-methylthio-1-phosphopentane + H2O  (cytosol)
   Rhea 15549, 15550; KEGG R07392; MetaNetX MNXR125830

14. Ornithine cyclodeaminase, EC 4.3.1.12
   Ornithine <=> Ammonium + L-Proline  (cytosol)
   Rhea 24368, 24369; KEGG R00671; MetaNetX MNXR102218

15. Acetylornithine transaminase, EC 2.6.1.11
   N2-Acetyl-L-ornithine + 2-Oxoglutarate <=> N-Acetyl-L-glutamate 5-semialdehyde + L-Glutamate  (cytosol)
   Rhea 18049, 18050; KEGG R02283; MetaNetX MNXR95388

16. N-acetylornithine deacetylase
   N-Acetyl-L-glutamate 5-semialdehyde + H2O => Acetate + L-Glutamate 5-semialdehyde  (cytosol)
   Genes: k141_128_21
   Rhea 30503, 30504; MetaNetX MNXR101860

17. L-glutamate 5-semialdehyde dehydratase (spontaneous)
   L-Glutamate 5-semialdehyde => 1-Pyrroline-5-carboxylate + H2O + H+  (cytosol)
   Genes: none (spontaneous)
   Rhea 28234, 28235; KEGG R03314; MetaNetX MNXR99897

18. Pyrroline-5-carboxylate reductase, EC 1.5.1.2
   1-Pyrroline-5-carboxylate + 2 H+ + Nicotinamide adenine dinucleotide phosphate - reduced => Nicotinamide adenine dinucleotide phosphate + L-Proline  (cytosol)
   Genes: k141_55_13
   Rhea 14109, 14110; KEGG R01251; MetaNetX MNXR102302

19. Pyrroline-5-carboxylate reductase(nadh), EC 1.5.1.2, 1.5.99.8
   1-Pyrroline-5-carboxylate + 2 H+ + Nicotinamide adenine dinucleotide - reduced => Nicotinamide adenine dinucleotide + L-Proline  (cytosol)
   Genes: k141_55_13
   Rhea 14105, 14106; KEGG R01248; MetaNetX MNXR102303

20. N-acetylglutamate synthase, EC 2.3.1.1
   Acetyl-CoA + L-Glutamate => N-Acetyl-L-glutamate + Coenzyme A + H+  (cytosol)
   Genes: k141_143_8
   Rhea 24292, 24293; KEGG R00259; MetaNetX MNXR95259

21. Glutamate 5-kinase, EC 2.7.2.11
   ATP + L-Glutamate => ADP + L-Glutamate 5-phosphate  (cytosol)
   Genes: k141_111_10 or k141_111_11
   Rhea 14877, 14878; KEGG R00239; MetaNetX MNXR100277

22. Glutamate-5-semialdehyde dehydrogenase, EC 1.2.1.41
   L-Glutamate 5-phosphate + H+ + Nicotinamide adenine dinucleotide phosphate - reduced => L-Glutamate 5-semialdehyde + Nicotinamide adenine dinucleotide phosphate + Phosphate  (cytosol)
   Genes: k141_111_11
   Rhea 19541, 19542; KEGG R03313; MetaNetX MNXR99896

23. Glutamate 5 semialdehyde dehydrogenase, EC 1.2.1.41
   L-Glutamate 5-phosphate + H+ + Nicotinamide adenine dinucleotide - reduced => L-Glutamate 5-semialdehyde + Nicotinamide adenine dinucleotide + Phosphate  (cytosol)
   Genes: k141_111_11
   MetaNetX MNXR99898

24. Adenosylmethionine decarboxylase, EC 4.1.1.50
   S-Adenosyl-L-methionine + H+ => S-Adenosylmethioninamine + CO2  (cytosol)
   Rhea 15981, 15982; KEGG R00178; MetaNetX MNXR95455

25. Carbamoyl-phosphate synthase (glutamine-hydrolysing), EC 6.3.5.5
   2 ATP + L-Glutamine + H2O + Bicarbonate => 2 ADP + Carbamoyl phosphate + L-Glutamate + 2 H+ + Phosphate  (cytosol)
   Genes: k141_49_54 or k141_49_55 or k141_49_56 or k141_49_57 or (k141_49_56 and k141_49_57)
   Rhea 18633, 18634; KEGG R00575; MetaNetX MNXR96485

26. L hydroxyproline reductase  NAD, EC 1.5.1.12, 1.5.1.2
   L 1 Pyrroline 3 hydroxy 5 carboxylate + 2 H+ + Nicotinamide adenine dinucleotide - reduced => Trans 4 Hydroxy L proline + Nicotinamide adenine dinucleotide  (cytosol)
   Genes: k141_55_13
   KEGG R03291; MetaNetX MNXR100698

27. L hydroxyproline reductase  NADP, EC 1.5.1.12, 1.5.1.2
   L 1 Pyrroline 3 hydroxy 5 carboxylate + 2 H+ + Nicotinamide adenine dinucleotide phosphate - reduced <=> Trans 4 Hydroxy L proline + Nicotinamide adenine dinucleotide phosphate  (cytosol)
   Genes: k141_55_13
   KEGG R03293; MetaNetX MNXR100699

28. PY5CCR
   L 1 Pyrroline 3 hydroxy 5 carboxylate + Nicotinamide adenine dinucleotide - reduced + 2 H+ => Trans 4 Hydroxy L proline + Nicotinamide adenine dinucleotide  (cytosol)
   Genes: k141_55_13

29. PY5CCR2
   L 1 Pyrroline 3 hydroxy 5 carboxylate + Nicotinamide adenine dinucleotide phosphate - reduced + 2 H+ => Trans 4 Hydroxy L proline + Nicotinamide adenine dinucleotide phosphate  (cytosol)
   Genes: k141_55_13

30. PY5CDHE
   L 1 Pyrroline 3 hydroxy 5 carboxylate + 2 H2O + Nicotinamide adenine dinucleotide phosphate => L erythro 4 Hydroxyglutamate + H+ + Nicotinamide adenine dinucleotide phosphate - reduced  (cytosol)

31. L erythro 4 Hydroxyglutamate2 oxoglutarate aminotransferase, EC 2.6.1.23
   2-Oxoglutarate + L erythro 4 Hydroxyglutamate => 4 Hydroxy 2 oxoglutarate + L-Glutamate  (cytosol)
   Genes: k141_120_15 or k141_12_29 or k141_148_12
   MetaNetX MNXR97908

32. Succinate-semialdehyde dehydrogenase (NAD), EC 1.2.1.16, 1.2.1.24
   H2O + Nicotinamide adenine dinucleotide + Succinic semialdehyde => 2 H+ + Nicotinamide adenine dinucleotide - reduced + Succinate  (cytosol)
   Genes: k141_103_11 or k141_163_20 or k141_96_50
   Rhea 13217, 13218; KEGG R00713; MetaNetX MNXR104540

33. Succinate-semialdehyde dehydrogenase (NADP), EC 1.2.1.16, 1.2.1.79
   H2O + Nicotinamide adenine dinucleotide phosphate + Succinic semialdehyde => 2 H+ + Nicotinamide adenine dinucleotide phosphate - reduced + Succinate  (cytosol)
   Genes: k141_103_11 or k141_163_20
   Rhea 13213, 13214; KEGG R00714; MetaNetX MNXR104541

Subsystem: Arginine and proline metabolism